Phenylalanine, tyrosine and tryptophan biosynthesis in an organism or community that the file does not name
Subsystem of SRR9220106.asm1 (Gibbons-Lab/2021_microbiome_course_data), a genome-scale metabolic model of an organism or community that the file does not name. It holds 8 reactions and 8 genes.
The model file names no subsystems; reactions are grouped by the subsystem or pathway that their identifiers have in BiGG, VMH, KEGG or MetaCyc, so a group may be only a fragment of its pathway.

reaction | equation | compartment | EC | gene rule | PMID
Anthranilate synthase 2 | Chorismate + Ammonium → Anthranilate + H2O + H+ + Pyruvate | cytosol | 4.1.3.27 | k141_247_162 or k141_27_46 or (k141_247_162 and k141_27_46) or (k141_27_45 and k141_27_46) | -
Prephenate transaminase | L-Glutamate + H+ + Prephenate ⇌ L-Arogenate + 2-Oxoglutarate | cytosol | - | k141_217_248 | -
L-Arogenate hydro-lyase | L-Arogenate → CO2 + H2O + L-Phenylalanine | cytosol | 4.2.1.51, 4.2.1.91 | k141_477_192 | -
Phenylalanine racemase | L-Phenylalanine ⇌ D-phenylalanine + 2 H+ | cytosol | - | - | -
Quinate dehydrogenase  pyrroloquinoline quinone | Pyrroloquinoline-quinone + Quinate ⇌ 3-Dehydroquinate + Reduced pyrroloquinoline-quinone | cytosol | 1.1.5.8, 1.1.99.25 | k141_183_69 | -
Quinate dehydrogenase  NADP | NADP+ + Quinate ⇌ 3-Dehydroquinate + H+ + NADPH | cytosol | - | k141_190_59 | -
QSDH | Pyrroloquinoline-quinone + Shikimate ⇌ 3-Dehydroshikimate + Reduced pyrroloquinoline-quinone | cytosol | - | k141_183_69 | -
SKDH_1 | 3-Dehydroshikimate + H+ + NADH → NAD+ + Shikimate | cytosol | - | k141_395_16 | -

Genes: k141_247_162, k141_27_46, k141_27_45, k141_217_248, k141_477_192, k141_183_69, k141_190_59, k141_395_16